# Biosynthesis of nucleotide sugars - Akkermansia biwaensis
KEGG pathway abiw01250
Organism: Akkermansia biwaensis (Prokaryotes > Bacteria > Verrucomicrobiota > Akkermansia)
Derived from the reference map by orthology, which does not show that the pathway is active here.
Class: Pathway map

ADP-LDmanHep biosynthesis, sedoheptulose-7P => ADP-LDmanHep (module M00064, complete in this genome)
1. Sedoheptulose 7-phosphate <=> D-glycero-beta-D-manno-Heptose 7-phosphate (R05645, EC 5.3.1.28). Catalysed by D-sedoheptulose 7-phosphate isomerase: gmhA (Abiwalacus_14380).
2. D-glycero-beta-D-manno-Heptose 7-phosphate => D-glycero-beta-D-manno-Heptose 1,7-bisphosphate. ATP + D-glycero-beta-D-manno-Heptose 7-phosphate <=> ADP + D-glycero-beta-D-manno-Heptose 1,7-bisphosphate (R05646, EC 2.7.1.167). Catalysed by D-beta-D-heptose 7-phosphate kinase / D-beta-D-heptose 1-phosphate adenosyltransferase: hldE (Abiwalacus_14370).
3. D-glycero-beta-D-manno-Heptose 1,7-bisphosphate => D-glycero-beta-D-manno-Heptose 1-phosphate. D-glycero-beta-D-manno-Heptose 1,7-bisphosphate + H2O <=> D-glycero-beta-D-manno-Heptose 1-phosphate + Orthophosphate (R05647, EC 3.1.3.82). Catalysed by D-glycero-D-manno-heptose 1,7-bisphosphate phosphatase: wcbN (Abiwalacus_14390).
4. D-glycero-beta-D-manno-Heptose 1-phosphate => ADP-D-glycero-beta-D-manno-heptose. ATP + D-glycero-beta-D-manno-Heptose 1-phosphate <=> Diphosphate + ADP-D-glycero-beta-D-manno-heptose (R05644, EC 2.7.7.70). Catalysed by D-beta-D-heptose 7-phosphate kinase / D-beta-D-heptose 1-phosphate adenosyltransferase: hldE.
5. ADP-D-glycero-beta-D-manno-heptose <=> ADP-L-glycero-beta-D-manno-heptose (R05176, EC 5.1.3.20). Catalysed by ADP-L-glycero-D-manno-heptose 6-epimerase: hldD (Abiwalacus_10460).

UDP-Glc biosynthesis, Glc => UDP-Glc (module M00549, complete in this genome)
1. alpha-D-Glucose => alpha-D-Glucose 6-phosphate. ATP + alpha-D-Glucose <=> ADP + alpha-D-Glucose 6-phosphate (R01786, EC 2.7.1.2). Catalysed by glucokinase: Abiwalacus_12500, Abiwalacus_18320.
2. alpha-D-Glucose 6-phosphate => D-Glucose 1-phosphate. D-Glucose 1-phosphate <=> alpha-D-Glucose 6-phosphate (R00959, EC 5.4.2.2). Catalysed by phosphoglucomutase: Abiwalacus_17570.
3. D-Glucose 1-phosphate => UDP-glucose. UTP + D-Glucose 1-phosphate <=> Diphosphate + UDP-glucose (R00289, EC 2.7.7.9). Catalysed by UTP--glucose-1-phosphate uridylyltransferase: Abiwalacus_24980.

GDP-L-Fuc biosynthesis, GDP-Man => GDP-L-Fuc (module M01016, complete in this genome)
1. GDP-mannose => GDP-4-dehydro-6-deoxy-D-mannose. GDP-mannose <=> GDP-4-dehydro-6-deoxy-D-mannose + H2O (R00888, EC 4.2.1.47). Catalysed by GDPmannose 4,6-dehydratase: gmd (Abiwalacus_12850).
2. GDP-4-dehydro-6-deoxy-D-mannose => GDP-L-fucose. GDP-L-fucose + NADP+ <=> GDP-4-dehydro-6-deoxy-D-mannose + NADPH + H+ (R05692, EC 1.1.1.271). Catalysed by GDP-L-fucose synthase: fcl (Abiwalacus_12840).

UDP-Galf biosynthesis, UDP-Glc => UDP-Galf (module M01004, complete in this genome)
1. UDP-glucose <=> UDP-alpha-D-galactose (R00291, EC 5.1.3.2). Catalysed by UDP-glucose 4-epimerase: Abiwalacus_00290, Abiwalacus_14990.
2. UDP-alpha-D-galactose <=> UDP-alpha-D-galactofuranose (R00505, EC 5.4.99.9). Catalysed by UDP-galactopyranose mutase: rfbD_1 (Abiwalacus_15000).

CMP-KDO biosynthesis, ribulose-5P => CMP-KDO (module M00063, partly present)
1. D-Ribulose 5-phosphate => D-Arabinose 5-phosphate. D-Arabinose 5-phosphate <=> D-Ribulose 5-phosphate (R01530, EC 5.3.1.13). Catalysed by arabinose-5-phosphate isomerase: kdsD (Abiwalacus_13210).
2. D-Arabinose 5-phosphate => 3-Deoxy-D-manno-octulosonate 8-phosphate. 3-Deoxy-D-manno-octulosonate 8-phosphate + Orthophosphate <=> Phosphoenolpyruvate + D-Arabinose 5-phosphate + H2O (R03254, EC 2.5.1.55). Catalysed by 2-dehydro-3-deoxyphosphooctonate aldolase (KDO 8-P synthase): kdsA (Abiwalacus_07870).
3. 3-Deoxy-D-manno-octulosonate 8-phosphate => 3-Deoxy-D-manno-octulosonate. Reaction R03350. No gene is listed for this step.
4. 3-Deoxy-D-manno-octulosonate => CMP-3-deoxy-D-manno-octulosonate. CTP + 3-Deoxy-D-manno-octulosonate <=> Diphosphate + CMP-3-deoxy-D-manno-octulosonate (R03351, EC 2.7.7.38). Catalysed by 3-deoxy-manno-octulosonate cytidylyltransferase (CMP-KDO synthetase): kdsB (Abiwalacus_17420).

dTDP-L-Rha biosynthesis, Glc-1P => dTDP-L-Rha (module M00793, partly present)
1. D-Glucose 1-phosphate => dTDP-glucose. dTTP + D-Glucose 1-phosphate <=> Diphosphate + dTDP-glucose (R02328, EC 2.7.7.24). Catalysed by glucose-1-phosphate thymidylyltransferase: Abiwalacus_16970.
2. dTDP-glucose => dTDP-4-oxo-6-deoxy-D-glucose. dTDP-glucose <=> dTDP-4-oxo-6-deoxy-D-glucose + H2O (R06513, EC 4.2.1.46). Catalysed by dTDP-glucose 4,6-dehydratase: rffG (Abiwalacus_16960).
3. dTDP-4-oxo-6-deoxy-D-glucose => dTDP-4-dehydro-beta-L-rhamnose. Reaction R06514. No gene is listed for this step.
4. dTDP-4-dehydro-beta-L-rhamnose => dTDP-L-rhamnose. dTDP-L-rhamnose + NADP+ <=> dTDP-4-dehydro-beta-L-rhamnose + NADPH + H+ (R02777, EC 1.1.1.133). Catalysed by dTDP-4-dehydrorhamnose reductase: rfbD_2 (Abiwalacus_23010).

GDP-D-Rha4N biosynthesis, Fru-6P => GDP-D-Rha4N (module M01006, partly present)
1. D-Fructose 6-phosphate <=> D-Mannose 6-phosphate. D-Mannose 6-phosphate <=> D-Fructose 6-phosphate (R00772, EC 5.3.1.8). Catalysed by mannose-6-phosphate isomerase: manA (Abiwalacus_12810).
2. D-Mannose 6-phosphate => D-Mannose 1-phosphate. Reaction R01818. No gene is listed for this step.
3. D-Mannose 1-phosphate => GDP-mannose. GTP + D-Mannose 1-phosphate <=> Diphosphate + GDP-mannose (R00885, EC 2.7.7.13). Catalysed by mannose-1-phosphate guanylyltransferase: Abiwalacus_22730; mannose-1-phosphate guanylyltransferase: manC (Abiwalacus_16030).
4. GDP-mannose => GDP-4-dehydro-6-deoxy-D-mannose. Reaction R00888 (gmd), as in step 1 of module M01016.
5. GDP-4-dehydro-6-deoxy-D-mannose => GDP-4-amino-4,6-dideoxy-alpha-D-mannose. Reaction R10460. No gene is listed for this step.

GDP-DDmanHep biosynthesis, sedoheptulose-7P => GDP-DDmanHep (module M01028, partly present)
1. Sedoheptulose 7-phosphate <=> D-glycero-alpha-D-manno-Heptose 7-phosphate (R09769, EC 5.3.1.28). Catalysed by D-sedoheptulose 7-phosphate isomerase: gmhA.
2. D-glycero-alpha-D-manno-Heptose 7-phosphate => D-glycero-alpha-D-manno-Heptose 1,7-bisphosphate. Reaction R09770. No gene is listed for this step.
3. D-glycero-alpha-D-manno-Heptose 1,7-bisphosphate => D-glycero-alpha-D-manno-Heptose 1-phosphate. D-glycero-alpha-D-manno-Heptose 1,7-bisphosphate + H2O <=> D-glycero-alpha-D-manno-Heptose 1-phosphate + Orthophosphate (R09771, EC 3.1.3.83). Catalysed by D-glycero-D-manno-heptose 1,7-bisphosphate phosphatase: wcbN.
4. D-glycero-alpha-D-manno-Heptose 1-phosphate => GDP-D-glycero-alpha-D-manno-heptose. Reaction R09772. No gene is listed for this step.

UDP-Xyl/L-Ara biosynthesis, UDP-Glc => UDP-Xyl => UDP-L-Ala (module M00997, partly present)
1. UDP-glucose => UDP-glucuronate. UDP-glucose + H2O + 2 NAD+ <=> UDP-glucuronate + 2 NADH + 2 H+ (R00286, EC 1.1.1.22). Catalysed by UDPglucose 6-dehydrogenase: nsd (Abiwalacus_03440).
2. UDP-glucuronate => UDP-D-xylose. UDP-glucuronate <=> UDP-D-xylose + CO2 (R01384, EC 4.1.1.35). Catalysed by UDP-glucuronate decarboxylase: Abiwalacus_21180.
3. UDP-D-xylose <=> UDP-L-arabinose. Reaction R01473. No gene is listed for this step.

Further reactions
UDP-N-acetyl-alpha-D-glucosamine => UDP-N-acetyl-3-(1-carboxyvinyl)-D-glucosamine. Phosphoenolpyruvate + UDP-N-acetyl-alpha-D-glucosamine <=> UDP-N-acetyl-3-(1-carboxyvinyl)-D-glucosamine + Orthophosphate (R00660, EC 2.5.1.7). Catalysed by UDP-N-acetylglucosamine 1-carboxyvinyltransferase: murA (Abiwalacus_22660).
dTDP-4-oxo-6-deoxy-D-glucose => dTDP-4-amino-4,6-dideoxy-D-galactose. dTDP-4-amino-4,6-dideoxy-D-galactose + 2-Oxoglutarate <=> dTDP-4-oxo-6-deoxy-D-glucose + L-Glutamate (R04438, EC 2.6.1.59). Catalysed by dTDP-4-amino-4,6-dideoxygalactose transaminase: wecE (Abiwalacus_13480).
alpha-D-Galactose => alpha-D-Galactose 1-phosphate. ATP + alpha-D-Galactose <=> ADP + alpha-D-Galactose 1-phosphate (R01092, EC 2.7.1.6). Catalysed by galactokinase: galK (Abiwalacus_11370).
alpha-D-Glucose 6-phosphate <=> D-Fructose 6-phosphate (R13199, EC 5.3.1.9). Catalysed by glucose-6-phosphate isomerase: pgi (Abiwalacus_23750).
UDP-L-arabinose <=> UDP-L-arabinofuranose (R09009, EC 5.4.99.9). Catalysed by UDP-galactopyranose mutase: rfbD_1.
D-Fructose => D-Fructose 6-phosphate. ATP + D-Fructose <=> ADP + D-Fructose 6-phosphate (R00760, EC 2.7.1.4). Catalysed by fructokinase: scrK (Abiwalacus_18610).

Modules complete in this genome
ADP-LDmanHep biosynthesis, sedoheptulose-7P => ADP-LDmanHep (M00064)
UDP-Glc biosynthesis, Glc => UDP-Glc (M00549)
GDP-L-Fuc biosynthesis, GDP-Man => GDP-L-Fuc (M01016)
UDP-Galf biosynthesis, UDP-Glc => UDP-Galf (M01004)
